Ubiquinone and other terpenoid-quinone biosynthesis in Kangiella koreensis (strain DSM 16069 / KCTC 12182 / SW-125)
Subsystem of Path2Models BMID000000140461, a genome-scale metabolic model of Kangiella koreensis (strain DSM 16069 / KCTC 12182 / SW-125). It holds 25 reactions and 22 genes.
The model assigns no subsystems; reactions are grouped by the KEGG pathway of their KEGG reaction, so a group may be only a fragment of its pathway. Arrows are two-way because the pipeline did not curate directions.

1. S-adenosyl-L-methionine:3-(all-trans-octaprenyl)benzene-1,2-diol 2-O-methyltransferase (MNXR3953_i), EC 2.1.1.222, 2.1.1.64
   H(+) + 2-methoxy-6-(all-trans-octaprenyl)phenol + S-adenosyl-L-homocysteine <-> S-adenosyl-L-methionine + 3-(all-trans-octaprenyl)benzene-1,2-diol  (intracellular)
   Genes: Kkor_0890

2. R04987 (MNXR15867_i), EC 1.14.13.-
   3-(all-trans-octaprenyl)benzene-1,2-diol + H2O + NADP(+) <-> H(+) + 2-octaprenylphenol + dioxygen + NADPH  (intracellular)
   Genes: Kkor_2261 or MetaCyc_GHCO_2310_MONOMER

3. 3-octaprenyl-4-hydroxybenzoate carboxy-lyase (MNXR3978_i), EC 4.1.1.-
   H(+) + 4-hydroxy-3-octaprenylbenzoate <-> CO(2) + 2-octaprenylphenol  (intracellular)
   Genes: Kkor_0603 or Kkor_2591 or MetaCyc_GHCO_615_MONOMER or MetaCyc_GHCO_2642_MONOMER

4. 4-hydroxy-3-polyprenylbenzoate carboxy-lyase (MNXR59754_i), EC 4.1.1.-
   H(+) + 4-Hydroxy-3-polyprenylbenzoate <-> CO(2) + 2-Polyprenylphenol  (intracellular)
   Genes: Kkor_0603 or Kkor_2591

5. 2-polyprenylphenol,NADPH:oxygen oxidoreductase (6-hydroxylating) (MNXR18370_i)
   H2O + NADP(+) + 2-Polyprenyl-6-hydroxyphenol <-> H(+) + dioxygen + 2-Polyprenylphenol + NADPH  (intracellular)
   Genes: Kkor_2261

6. 4-Hydroxyphenylpyruvate:oxygen oxidoreductase (hydroxylating,decarboxylating) (MNXR120_i), EC 1.13.11.27
   CO(2) + homogentisate <-> 3-(4-hydroxyphenyl)pyruvate + dioxygen  (intracellular)
   Genes: Kkor_1223 or Kkor_1519 or MetaCyc_GHCO_1250_MONOMER or MetaCyc_GHCO_1553_MONOMER

7. L-tyrosine:2-oxoglutarate aminotransferase (MNXR32524_i), EC 2.6.1.1, 2.6.1.5, 2.6.1.57, 2.6.1.9
   2-oxoglutarate + L-tyrosine zwitterion <-> 3-(4-hydroxyphenyl)pyruvate + L-glutamate  (intracellular)
   Genes: Kkor_0910 or Kkor_0855 or Kkor_0896

8. R08775 (MNXR60918_i), EC 1.14.13.-
   H2O + NADP(+) + 2-Polyprenyl-3-methyl-5-hydroxy-6-methoxy-1,4-benzoquinone <-> H(+) + dioxygen + NADPH + 2-Polyprenyl-3-methyl-6-methoxy-1,4-benzoquinone  (intracellular)
   Genes: Kkor_0241

9. R08774 (MNXR60917_i), EC 2.1.1.201
   S-adenosyl-L-homocysteine + 2-Polyprenyl-3-methyl-6-methoxy-1,4-benzoquinone <-> S-adenosyl-L-methionine + 2-Polyprenyl-6-methoxy-1,4-benzoquinone  (intracellular)
   Genes: Kkor_2259

10. R08773 (MNXR18374_i), EC 1.14.13.-
   H2O + 2-Polyprenyl-6-methoxy-1,4-benzoquinone <-> dioxygen + 2-Polyprenyl-6-methoxyphenol  (intracellular)
   Genes: Kkor_2466

11. S-adenosyl-L-methionine:3-polyprenylcatechol 1-O-methyltransferase (MNXR18371_i), EC 2.1.1.222
   H(+) + S-adenosyl-L-homocysteine + 2-Polyprenyl-6-methoxyphenol <-> S-adenosyl-L-methionine + 2-Polyprenyl-6-hydroxyphenol  (intracellular)
   Genes: Kkor_0890

12. R08781 (MNXR60921_i), EC 2.1.1.114, 2.1.1.64
   S-adenosyl-L-homocysteine + Ubiquinone <-> S-adenosyl-L-methionine + 2-Polyprenyl-3-methyl-5-hydroxy-6-methoxy-1,4-benzoquinone  (intracellular)
   Genes: Kkor_0890

13. R05614 (MNXR59897_i), EC 2.1.1.64
   H(+) + S-adenosyl-L-homocysteine + Ubiquinone-8 <-> S-adenosyl-L-methionine + 5-hydroxy-6-methoxy-3-methyl-2-octaprenyl-1,4-benzoquinone  (intracellular)
   Genes: Kkor_0890

14. R06859 (MNXR60302_i), EC 2.1.1.163
   H(+) + Phylloquinone + S-adenosyl-L-homocysteine <-> S-adenosyl-L-methionine + demethylphylloquinone  (intracellular)
   Genes: Kkor_2259

15. R06858 (MNXR60301_i), EC 2.5.1.-
   1,4-dihydroxy-2-naphthoate + Phytyl diphosphate <-> diphosphate(3-) + CO(2) + demethylphylloquinone  (intracellular)
   Genes: Kkor_1784

16. all-trans-polyprenyl diphosphate:1,4-dihydroxy-2-naphthoate polyprenyltransferase (MNXR59899_i), EC 2.5.1.74
   1,4-dihydroxy-2-naphthoate + all-trans-Octaprenyl diphosphate <-> diphosphate(3-) + CO(2) + 2-Demethylmenaquinone  (intracellular)
   Genes: Kkor_1784

17. S-adenosyl-L-methione:demethylmenaquinone methyltransferase (MNXR59755_i), EC 2.1.1.163
   H(+) + S-adenosyl-L-homocysteine + Menaquinone <-> S-adenosyl-L-methionine + 2-Demethylmenaquinone  (intracellular)
   Genes: Kkor_2259

18. methyltransferase (MNXR56039_i), EC 2.1.1.163, 2.1.1.201
   H(+) + S-adenosyl-L-homocysteine + 2-Octaprenyl-3-methyl-6-methoxy-1,4-benzoquinone <-> S-adenosyl-L-methionine + 6-methoxy-2-octaprenyl-1,4-benzoquinone  (intracellular)
   Genes: Kkor_2259

19. R04989 (MNXR36135_i), EC 1.14.13.-
   2-methoxy-6-(all-trans-octaprenyl)phenol + dioxygen + NADPH <-> 6-methoxy-2-octaprenyl-1,4-benzoquinone + H2O + NADP(+)  (intracellular)
   Genes: Kkor_2466

20. R04984 (MNXR59753_i), EC 1.14.13.-
   H(+) + H2O + NADP(+) + 2-Hexaprenyl-3-methyl-5-hydroxy-6-methoxy-1,4-benzoquinone <-> H(+) + dioxygen + NADPH + 2-Hexaprenyl-3-methyl-6-methoxy-1,4-benzoquinone  (intracellular)
   Genes: Kkor_0241

21. Polyisopentenylpyrolinate:4-hydroxybenzoate nonaprenyltransferase (MNXR59756_i), EC 2.5.1.-, 2.5.1.39
   H(+) + diphosphate(3-) + 4-Hydroxy-3-polyprenylbenzoate <-> 4-hydroxybenzoate + all-trans-Polyprenyl diphosphate  (intracellular)
   Genes: Kkor_0144

22. chorismate pyruvate-lyase (4-hydroxybenzoate-forming) (MNXR1161_i), EC 4.1.3.40
   4-hydroxybenzoate + pyruvate <-> chorismate(2-)  (intracellular)
   Genes: Kkor_0143 or MetaCyc_GHCO_143_MONOMER

23. all-trans-octaprenyl-diphosphate:4-hydroxybenzoate 3-octaprenyltransferase (MNXR55621_i), EC 2.5.1.-, 2.5.1.39
   4-hydroxybenzoate + all-trans-Octaprenyl diphosphate <-> diphosphate(3-) + 4-hydroxy-3-octaprenylbenzoate  (intracellular)
   Genes: Kkor_0144 or MetaCyc_GHCO_1824_MONOMER

24. R05616 (MNXR59898_i), EC 2.5.1.-, 2.5.1.39
   all-trans-Hexaprenyl diphosphate + 4-hydroxybenzoate <-> diphosphate(3-) + 3-hexaprenyl-4-hydroxybenzoate  (intracellular)

25. solanesyl-diphosphate:4-hydroxybenzoate nonaprenyltransferase (MNXR58354_i), EC 2.5.1.39
   H(+) + diphosphate(3-) + nonaprenyl-4-hydroxybenzoate <-> 4-hydroxybenzoate + Solanesyl diphosphate  (intracellular)